Phenylalanine, tyrosine and tryptophan biosynthesis in Komagataella pastoris
Subsystem of Pichia pastoris (edkerk/PichiaPastoris-GEM), a genome-scale metabolic model of Komagataella pastoris. It holds 18 reactions and 16 genes.

reaction | equation | compartment | EC | gene rule | PMID
Shikimate:NADP+ 3-oxidoreductase | H+_H + NADPH_C21H30N7O17P3 + 3-Dehydroshikimate_C7H8O5 => NADP+_C21H29N7O17P3 + Shikimate_C7H10O5 | cytosol | - | PAS_chr3_0506 | -
ATP:shikimate 3-phosphotransferase | ATP_C10H16N5O13P3 + Shikimate_C7H10O5 => ADP_C10H15N5O10P2 + Shikimate 3-phosphate_C7H11O8P | cytosol | - | PAS_chr3_0506 | -
Phosphoenolpyruvate:3-phosphoshikimate | Phosphoenolpyruvate_C3H5O6P + Shikimate 3-phosphate_C7H11O8P => Orthophosphate_H3PO4 + 5-O-(1-Carboxyvinyl)-3-phosphoshikimate_C10H13O10P | cytosol | - | PAS_chr3_0506 | -
5-O-(1-Carboxyvinyl)-3-phosphoshikimate phosphate-lyase | 5-O-(1-Carboxyvinyl)-3-phosphoshikimate_C10H13O10P => Orthophosphate_H3PO4 + Chorismate_C10H10O6 | cytosol | - | PAS_chr2-1_0637 | -
chorismate pyruvate-lyase (amino-accepting; anthranilate-forming) | L-Glutamine_C5H10N2O3 + Chorismate_C10H10O6 => Pyruvate_C3H4O3 + L-Glutamate_C5H9NO4 + Anthranilate_C7H7NO2 | cytosol | - | (PAS_chr3_0962) or (PAS_chr2-1_0158) or (PAS_chr2-2_0075) | -
L-Phenylalanine:2-oxoglutarate aminotransferase | L-Glutamate_C5H9NO4 + Phenylpyruvate_C9H8O3 <=> 2-Oxoglutarate_C5H6O5 + L-Phenylalanine_C9H11NO2 | cytosol | - | (PAS_chr1-4_0608) or (PAS_chr4_0147) | -
L-Tyrosine:2-oxoglutarate aminotransferase | L-Glutamate_C5H9NO4 + 3-(4-Hydroxyphenyl)pyruvate_C9H8O4 <=> 2-Oxoglutarate_C5H6O5 + L-Tyrosine_C9H11NO3 | cytosol | - | (PAS_chr1-4_0608) or (PAS_chr4_0147) | -
N-(5-Phospho-D-ribosyl)anthranilate:pyrophosphate | 5-Phospho-alpha-D-ribose 1-diphosphate_C5H13O14P3 + Anthranilate_C7H7NO2 => Diphosphate_P2H4O7 + N-(5-Phospho-D-ribosyl)anthranilate_C12H16NO9P | cytosol | - | PAS_chr4_0294 | -
N-(5-Phospho-beta-D-ribosyl)anthranilate ketol-isomerase | N-(5-Phospho-D-ribosyl)anthranilate_C12H16NO9P => 1-(2-Carboxyphenylamino)-1-deoxy-D-ribulose 5-phosphate_C12H16NO9P | cytosol | - | PAS_chr1-3_0029 | -
1-(2-Carboxyphenylamino)-1-deoxy-D-ribulose-5-phosphate | 1-(2-Carboxyphenylamino)-1-deoxy-D-ribulose 5-phosphate_C12H16NO9P => H2O_H2O + CO2_CO2 + Indoleglycerol phosphate_C11H14NO6P | cytosol | - | PAS_chr3_0962 | -
L-serine hydro-lyase (adding indole; L-tryptophan-forming) | Indoleglycerol phosphate_C11H14NO6P + L-Serine_C3H7NO3 => H2O_H2O + D-Glyceraldehyde 3-phosphate_C3H7O6P + L-Tryptophan_C11H12N2O2 | cytosol | - | (PAS_chr3_0634) or (PAS_chr2-1_0679) | -
(1S,2R)-1-C-(indol-3-yl)glycerol 3-phosphate D-glyceraldehyde-3-phosphate lyase | Indoleglycerol phosphate_C11H14NO6P <=> D-Glyceraldehyde 3-phosphate_C3H7O6P + Indole_C8H7N | cytosol | - | (PAS_chr3_0634) or (PAS_chr2-1_0679) | -
Phosphoenolpyruvate:D-erythrose-4-phosphate | H2O_H2O + Phosphoenolpyruvate_C3H5O6P + D-Erythrose 4-phosphate_C4H9O7P => Orthophosphate_H3PO4 + 2-Dehydro-3-deoxy-D-arabino-heptonate 7-phosphate_C7H13O10P | cytosol | - | (PAS_chr1-4_0218) or (PAS_chr3_0936) | -
2-Dehydro-3-deoxy-D-arabino-heptonate 7-phosphate phosphate-lyase | 2-Dehydro-3-deoxy-D-arabino-heptonate 7-phosphate_C7H13O10P => Orthophosphate_H3PO4 + 3-Dehydroquinate_C7H10O6 | cytosol | - | PAS_chr3_0506 | -
3-Dehydroquinate hydro-lyase | 3-Dehydroquinate_C7H10O6 => H2O_H2O + 3-Dehydroshikimate_C7H8O5 | cytosol | - | PAS_chr3_0506 | -
Chorismate pyruvatemutase | Chorismate_C10H10O6 => Prephenate_C10H10O6 | cytosol | - | (PAS_chr4_0437) or (PAS_chr4_0050) | -
Prephenate:NADP+ oxidoreductase(decarboxylating) | NADP+_C21H29N7O17P3 + Prephenate_C10H10O6 => H+_H + CO2_CO2 + NADPH_C21H30N7O17P3 + 3-(4-Hydroxyphenyl)pyruvate_C9H8O4 | cytosol | - | PAS_chr2-2_0317 | -
prephenate hydro-lyase (decarboxylating; phenylpyruvate-forming) | Prephenate_C10H10O6 => H2O_H2O + CO2_CO2 + Phenylpyruvate_C9H8O3 | cytosol | - | PAS_chr4_0437 | -

Genes: PAS_chr3_0506, PAS_chr2-2_0317, PAS_chr4_0294, PAS_chr1-4_0218, PAS_chr3_0936, PAS_chr1-4_0608, PAS_chr4_0147, PAS_chr3_0962, PAS_chr2-1_0158, PAS_chr2-2_0075, PAS_chr3_0634, PAS_chr2-1_0679, PAS_chr4_0437, PAS_chr2-1_0637, PAS_chr1-3_0029, PAS_chr4_0050